Transport, periplasmatic in Parabacteroides distasonis ATCC 8503 (part 2 of 3)
Subsystem of AGORA2 Parabacteroides distasonis ATCC 8503, a genome-scale metabolic model of Parabacteroides distasonis ATCC 8503, version 2.01. It holds 572 reactions.
Reactions are grouped by the subsystem they have in other AGORA2 strains.

reaction | equation | compartment | EC | gene rule | PMID
DAD_2tex: 2-deoxyadenosine diffusion extracellular to periplasm | 2-deoxyadenosine [extracellular] <-> 2-deoxyadenosine [periplasm] | several | - | - | -
DADNt2rpp: deoxyadenosine transport in via proton symport reversible, periplasmatic | 2-deoxyadenosine [periplasm] + H+ [periplasm] <-> 2-deoxyadenosine [cytoplasm] + H+ [cytoplasm] | several | - | - | -
DCF_GLCtex: Diclofenac Acyl Glucuronide diffusion extracellular to periplasm | Diclofenac Acyl Glucuronide [extracellular] <-> Diclofenac Acyl Glucuronide [periplasm] | several | - | - | -
DCFtex: Diclofenac diffusion extracellular to periplasm | Diclofenac [extracellular] <-> Diclofenac [periplasm] | several | - | - | -
DCYTtex: Deoxycytidine diffusion extracellular to periplasm | Deoxycytidine [extracellular] <-> Deoxycytidine [periplasm] | several | - | - | -
DCYTt2rpp: deoxycytidine transport in via proton symport reversible, periplasmatic | Deoxycytidine [periplasm] + H+ [periplasm] <-> Deoxycytidine [cytoplasm] + H+ [cytoplasm] | several | - | - | -
DDEA_GLCtex: Di-N-Desethylamiodarone Glucuronide Conjugate (DDEA_Glc)  diffusion extracellular to periplasm | Di-N-Desethylamiodarone Glucuronide Conjugate (DDEA_Glc) [extracellular] <-> Di-N-Desethylamiodarone Glucuronide Conjugate (DDEA_Glc) [periplasm] | several | - | - | -
DDEAtex: Di-N-Desethylamiodarone (DDEA)  diffusion extracellular to periplasm | Di-N-Desethylamiodarone (DDEA) [extracellular] <-> Di-N-Desethylamiodarone (DDEA) [periplasm] | several | - | - | -
DES_ASTZL_GLCtex: Desmethylastemozole Glucuronide diffusion extracellular to periplasm | Desmethylastemozole Glucuronide [extracellular] <-> Desmethylastemozole Glucuronide [periplasm] | several | - | - | -
DES_ASTZLtex: Desmethylastemizole diffusion extracellular to periplasm | Desmethylastemizole [extracellular] <-> Desmethylastemizole [periplasm] | several | - | - | -
DEXTRINtex: Dextrin diffusion extracellular to periplasm | Dextrin [extracellular] <-> Dextrin [periplasm] | several | - | - | -
DEXTRINabcpp: Dextrin uptake via ABC transporter, periplasmatic | ATP [cytoplasm] + Dextrin [periplasm] + H2O [cytoplasm] -> ADP [cytoplasm] + Dextrin [cytoplasm] + H+ [cytoplasm] + phosphate [cytoplasm] | several | - | - | -
DFDCYTDtex: Gemcitabine diffusion extracellular to periplasm | Gemcitabine [extracellular] <-> Gemcitabine [periplasm] | several | - | - | -
DFDCYTDabcpp: Gemcitabine (2,2-difluorodeoxycytidine) Purine nucleoside ABC transporter, periplasmatic | ATP [cytoplasm] + Gemcitabine [periplasm] + H2O [cytoplasm] -> ADP [cytoplasm] + Gemcitabine [cytoplasm] + H+ [cytoplasm] + phosphate [cytoplasm] | several | - | - | -
DFDURItepp: 2,2-Difluorodeoxyuridine export, periplasmatic | 2,2-Difluorodeoxyuridine [cytoplasm] -> 2,2-Difluorodeoxyuridine [periplasm] | several | - | - | -
DFDURItex: 2,2-Difluorodeoxyuridine diffusion extracellular to periplasm | 2,2-Difluorodeoxyuridine [extracellular] <-> 2,2-Difluorodeoxyuridine [periplasm] | several | - | - | -
DGCHOLtex: glycochenodeoxycholate diffusion extracellular to periplasm | glycochenodeoxycholate [extracellular] <-> glycochenodeoxycholate [periplasm] | several | - | - | -
DGSNtex: Deoxyguanosine diffusion extracellular to periplasm | Deoxyguanosine [extracellular] <-> Deoxyguanosine [periplasm] | several | - | - | -
DGSNt2pp: deoxyguanosine transport in via proton symport, periplasmatic | Deoxyguanosine [periplasm] + H+ [periplasm] -> Deoxyguanosine [cytoplasm] + H+ [cytoplasm] | several | - | - | -
DH5FURAtex: 5,6-Dihydro-5-fluorouracil diffusion extracellular to periplasm | 5,6-Dihydro-5-fluorouracil [extracellular] <-> 5,6-Dihydro-5-fluorouracil [periplasm] | several | - | - | -
DH5FURAtpp: 5,6-Dihydro 5-Fluoro Uracil Transport via Faciliated Diffusion, periplasmatic | 5,6-Dihydro-5-fluorouracil [periplasm] <-> 5,6-Dihydro-5-fluorouracil [cytoplasm] | several | - | - | -
DIGOXIN_GLCtex: Digoxin 16-Glucuronide diffusion extracellular to periplasm | Digoxin 16-Glucuronide [extracellular] <-> Digoxin 16-Glucuronide [periplasm] | several | - | - | -
DIGOXINtex: Digoxin diffusion extracellular to periplasm | Digoxin [extracellular] <-> Digoxin [periplasm] | several | - | - | -
DINtex: Deoxyinosine diffusion extracellular to periplasm | Deoxyinosine [extracellular] <-> Deoxyinosine [periplasm] | several | - | - | -
DINSt2pp: deoxyinosine transport in via proton symport, periplasmatic | Deoxyinosine [periplasm] + H+ [periplasm] -> Deoxyinosine [cytoplasm] + H+ [cytoplasm] | several | - | - | -
DLB_GLCtex: Deleobuvir Glucuronide diffusion extracellular to periplasm | Deleobuvir Glucuronide [extracellular] <-> Deleobuvir Glucuronide [periplasm] | several | - | - | -
DLBtex: Deleobuvir diffusion extracellular to periplasm | Deleobuvir [extracellular] <-> Deleobuvir [periplasm] | several | - | - | -
DNPZ_5DEStex: 5-O-Desmethyl Donepezil diffusion extracellular to periplasm | 5-O-Desmethyl Donepezil [extracellular] <-> 5-O-Desmethyl Donepezil [periplasm] | several | - | - | -
DNPZ_6DEStex: 6-O-Desmethyldonepezil diffusion extracellular to periplasm | 6-O-Desmethyldonepezil [extracellular] <-> 6-O-Desmethyldonepezil [periplasm] | several | - | - | -
DNPZ_M11tex: Donepezil Metabolite M11 diffusion extracellular to periplasm | Donepezil Metabolite M11 [extracellular] <-> Donepezil Metabolite M11 [periplasm] | several | - | - | -
DNPZ_M12tex: Donepezil Metabolite M12 diffusion extracellular to periplasm | Donepezil Metabolite M12 [extracellular] <-> Donepezil Metabolite M12 [periplasm] | several | - | - | -
DNPZ_M13tex: Donepezil Metabolite M13 diffusion extracellular to periplasm | Donepezil Metabolite M13 [extracellular] <-> Donepezil Metabolite M13 [periplasm] | several | - | - | -
DNPZ_M14tex: Donepezil Metabolite M14 diffusion extracellular to periplasm | Donepezil Metabolite M14 [extracellular] <-> Donepezil Metabolite M14 [periplasm] | several | - | - | -
DNPZ_M9tex: Donepezil Metabolite M9 diffusion extracellular to periplasm | Donepezil Metabolite M9 [extracellular] <-> Donepezil Metabolite M9 [periplasm] | several | - | - | -
DOH_ETR_GLCtex: Etravarine Dihydroxylated Glucuronide diffusion extracellular to periplasm | Etravarine Dihydroxylated Glucuronide [extracellular] <-> Etravarine Dihydroxylated Glucuronide [periplasm] | several | - | - | -
DOH_ETRtex: Etravarine Dihydroxylated (M4, M5, M6) diffusion extracellular to periplasm | Etravarine Dihydroxylated (M4, M5, M6) [extracellular] <-> Etravarine Dihydroxylated (M4, M5, M6) [periplasm] | several | - | - | -
DOH_VCZ_GLCtex: Dihydroxyvoriconazole Glucuronide diffusion extracellular to periplasm | Dihydroxyvoriconazole Glucuronide [extracellular] <-> Dihydroxyvoriconazole Glucuronide [periplasm] | several | - | - | -
DOH_VCZtex: Dihydroxyvoriconazole diffusion extracellular to periplasm | Dihydroxyvoriconazole [extracellular] <-> Dihydroxyvoriconazole [periplasm] | several | - | - | -
DURItex: Deoxyuridine diffusion extracellular to periplasm | Deoxyuridine [extracellular] <-> Deoxyuridine [periplasm] | several | - | - | -
DURIt2pp: deoxyuridine transport in via proton symport, periplasmatic | Deoxyuridine [periplasm] + H+ [periplasm] -> Deoxyuridine [cytoplasm] + H+ [cytoplasm] | several | - | - | -
DXO_GLCtex: Dextrorphan O-Glucuronide diffusion extracellular to periplasm | Dextrorphan O-Glucuronide [extracellular] <-> Dextrorphan O-Glucuronide [periplasm] | several | - | - | -
DXOtex: Dextrorphan diffusion extracellular to periplasm | Dextrorphan [extracellular] <-> Dextrorphan [periplasm] | several | - | - | -
EFV_GLCtex: Efavirenz Glucuronide diffusion extracellular to periplasm | Efavirenz Glucuronide [extracellular] <-> Efavirenz Glucuronide [periplasm] | several | - | - | -
EFVtex: Efavirenz diffusion extracellular to periplasm | Efavirenz [extracellular] <-> Efavirenz [periplasm] | several | - | - | -
ELTR_GLCtex: Eltrombopag Glucuronide (M2) diffusion extracellular to periplasm | Eltrombopag Glucuronide (M2) [extracellular] <-> Eltrombopag Glucuronide (M2) [periplasm] | several | - | - | -
ELTR_M3tex: Eltrombopag M3 (Glucuronide Conjugate) diffusion extracellular to periplasm | Eltrombopag M3 (Glucuronide Conjugate) [extracellular] <-> Eltrombopag M3 (Glucuronide Conjugate) [periplasm] | several | - | - | -
ELTR_M4tex: Eltrombopag M4 (Glucuronide Conjugate) diffusion extracellular to periplasm | Eltrombopag M4 (Glucuronide Conjugate) [extracellular] <-> Eltrombopag M4 (Glucuronide Conjugate) [periplasm] | several | - | - | -
ELTRtex: Eltrombopag diffusion extracellular to periplasm | Eltrombopag [extracellular] <-> Eltrombopag [periplasm] | several | - | - | -
ESTRADIOLGLCtex: 17beta-estradiol 3-glucosiduronic acid diffusion extracellular to periplasm | 17beta-estradiol 3-glucosiduronic acid [extracellular] <-> 17beta-estradiol 3-glucosiduronic acid [periplasm] | several | - | - | -
ESTRADIOLtex: estradiol diffusion extracellular to periplasm | Estradiol c [extracellular] <-> Estradiol c [periplasm] | several | - | - | -
ESTRIOLGLCtex: 16-Glucuronide-estriol diffusion extracellular to periplasm | 16-Glucuronide-estriol [extracellular] <-> 16-Glucuronide-estriol [periplasm] | several | - | - | -
ESTRIOLtex: estriol diffusion extracellular to periplasm | Estriol c [extracellular] <-> Estriol c [periplasm] | several | - | - | -
ESTRONEGLCtex: estrone 3-glucosiduronic acid diffusion extracellular to periplasm | estrone 3-glucosiduronic acid [extracellular] <-> estrone 3-glucosiduronic acid [periplasm] | several | - | - | -
ESTRONEtex: estrone diffusion extracellular to periplasm | Estrone cytosol [extracellular] <-> Estrone cytosol [periplasm] | several | - | - | -
EZTMB_GLCtex: Ezetimibe Glucuronide diffusion extracellular to periplasm | Ezetimibe Glucuronide [extracellular] <-> Ezetimibe Glucuronide [periplasm] | several | - | - | -
EZTMBtex: Ezetimibe diffusion extracellular to periplasm | Ezetimibe [extracellular] <-> Ezetimibe [periplasm] | several | - | - | -
FE2tex: Fe2+ diffusion extracellular to periplasm | Fe2+ [extracellular] <-> Fe2+ [periplasm] | several | - | - | -
FE2abcpp: iron (II) transport via ABC system, periplasmatic | ATP [cytoplasm] + Fe2+ [periplasm] + H2O [cytoplasm] -> ADP [cytoplasm] + Fe2+ [cytoplasm] + H+ [cytoplasm] + phosphate [cytoplasm] | several | - | - | -
FE3tex: Fe3+ diffusion extracellular to periplasm | Fe3+ [extracellular] <-> Fe3+ [periplasm] | several | - | - | -
FE3abcpp: iron (III) transport via ABC system, periplasmatic | ATP [cytoplasm] + Fe3+ [periplasm] + H2O [cytoplasm] -> ADP [cytoplasm] + Fe3+ [cytoplasm] + H+ [cytoplasm] + phosphate [cytoplasm] | several | 3.6.3.30 | - | -
FORtex: Formate diffusion extracellular to periplasm | Formate [extracellular] <-> Formate [periplasm] | several | - | - | -
FORtpp: formate transport via diffusion, periplasmatic | Formate [periplasm] <-> Formate [cytoplasm] | several | - | - | -
FRUtex: D-Fructose diffusion extracellular to periplasm | D-Fructose [extracellular] <-> D-Fructose [periplasm] | several | - | - | -
FRUt2rpp: D-fructose transport in via proton symport reversible, periplasmatic | D-Fructose [periplasm] + H+ [periplasm] <-> D-Fructose [cytoplasm] + H+ [cytoplasm] | several | - | - | -
FUMtex: Fumarate diffusion extracellular to periplasm | Fumarate [extracellular] <-> Fumarate [periplasm] | several | - | - | -
FUMt2pp: fumarate irreversible transport via symport, periplasmatic | Fumarate [periplasm] + H+ [periplasm] -> Fumarate [cytoplasm] + H+ [cytoplasm] | several | - | - | -
FVSGLUCtex: fluvstatin-glucuronide diffusion extracellular to periplasm | fluvstatin-glucuronide [extracellular] <-> fluvstatin-glucuronide [periplasm] | several | - | - | -
FVSTETGLUtex: des-isopropyl-dihydro-fluvastatin-tetranor-glucuronide diffusion extracellular to periplasm | des-isopropyl-dihydro-fluvastatin-tetranor-glucuronide [extracellular] <-> des-isopropyl-dihydro-fluvastatin-tetranor-glucuronide [periplasm] | several | - | - | -
FVSTETtex: des-isopropyl-dihydro-fluvastatin-tetranor diffusion extracellular to periplasm | des-isopropyl-dihydro-fluvastatin-tetranor [extracellular] <-> des-isopropyl-dihydro-fluvastatin-tetranor [periplasm] | several | - | - | -
FVStex: fluvastatin diffusion extracellular to periplasm | fluvastatin [extracellular] <-> fluvastatin [periplasm] | several | - | - | -
GALtex: D-Galactose diffusion extracellular to periplasm | D-Galactose [extracellular] <-> D-Galactose [periplasm] | several | - | - | -
GALt1rpp: Galactose Transport (Uniport), periplasmatic | D-Galactose [periplasm] <-> D-Galactose [cytoplasm] | several | - | - | -
GALt2_2ipp: D-Galactose Transport via Proton Symport, periplasmatic | D-Galactose [periplasm] + 2 H+ [periplasm] -> D-Galactose [cytoplasm] + 2 H+ [cytoplasm] | several | - | - | -
GAMtex: D-Glucosamine diffusion extracellular to periplasm | D-Glucosamine [extracellular] <-> D-Glucosamine [periplasm] | several | - | - | -
GAMt2rpp: glucosamine transport (proton symport), periplasmatic | D-Glucosamine [periplasm] + H+ [periplasm] <-> D-Glucosamine [cytoplasm] + H+ [cytoplasm] | several | - | - | -
GBBTNtex: gamma-butyrobetaine diffusion extracellular to periplasm | gamma-butyrobetaine [extracellular] <-> gamma-butyrobetaine [periplasm] | several | - | - | -
GBBTNabcpp: gbbtn[c] ABC transport, periplasmatic | ATP [cytoplasm] + gamma-butyrobetaine [periplasm] + H2O [cytoplasm] -> ADP [cytoplasm] + gamma-butyrobetaine [cytoplasm] + H+ [cytoplasm] + phosphate [cytoplasm] | several | - | - | -
GCHOLAtex: Glycocholate diffusion extracellular to periplasm | glycocholate [extracellular] <-> glycocholate [periplasm] | several | - | - | -
GLC3MEACPtex: glucuronide-conjugate of 3-methoxy-acetaminophen diffusion extracellular to periplasm | glucuronide-conjugate of 3-methoxy-acetaminophen [extracellular] <-> glucuronide-conjugate of 3-methoxy-acetaminophen [periplasm] | several | - | - | -
GLCNtex: D-gluconate diffusion extracellular to periplasm | D-gluconate [extracellular] <-> D-gluconate [periplasm] | several | - | - | -
GLCNt2rpp: D-gluconate transport via proton symport, reversible, periplasmatic | D-gluconate [periplasm] + H+ [periplasm] <-> D-gluconate [cytoplasm] + H+ [cytoplasm] | several | - | - | -
GLCURtex: D-glucuronate diffusion extracellular to periplasm | D-glucuronate [extracellular] <-> D-glucuronate [periplasm] | several | - | - | -
GLCURt2rpp: glucuronate transport in via proton symport, periplasmatic | D-glucuronate [periplasm] + H+ [periplasm] <-> D-glucuronate [cytoplasm] + H+ [cytoplasm] | several | - | - | -
GLC_Dtex: D-glucose diffusion extracellular to periplasm | D-glucose [extracellular] <-> D-glucose [periplasm] | several | - | - | -
GLCabcpp: D-glucose transport via ABC system, periplasmatic | ATP [cytoplasm] + D-glucose [periplasm] + H2O [cytoplasm] -> ADP [cytoplasm] + D-glucose [cytoplasm] + H+ [cytoplasm] + phosphate [cytoplasm] | several | 3.6.3.17 | - | -
GLTMN_GLCtex: Galantamine Glucuronide diffusion extracellular to periplasm | Galantamine Glucuronide [extracellular] <-> Galantamine Glucuronide [periplasm] | several | - | - | -
GLTMNtex: Galantamine diffusion extracellular to periplasm | Galantamine [extracellular] <-> Galantamine [periplasm] | several | - | - | -
GLYBtex: glycine betaine diffusion extracellular to periplasm | glycine betaine [extracellular] <-> glycine betaine [periplasm] | several | - | - | -
GLYBabcpp: Glycine betaine transport via ABC system, periplasmatic | ATP [cytoplasm] + glycine betaine [periplasm] + H2O [cytoplasm] -> ADP [cytoplasm] + glycine betaine [cytoplasm] + H+ [cytoplasm] + phosphate [cytoplasm] | several | - | - | -
GLYCLTtex: glycolate diffusion extracellular to periplasm | glycolate [extracellular] <-> glycolate [periplasm] | several | - | - | -
GLYCLTt2rpp: glycolate transport via proton symport, reversible, periplasmatic | glycolate [periplasm] + H+ [periplasm] <-> glycolate [cytoplasm] + H+ [cytoplasm] | several | - | - | -
GLYCtex: Glycerol diffusion extracellular to periplasm | Glycerol [extracellular] <-> Glycerol [periplasm] | several | - | - | -
GLYCtpp: Glycerol Transport via Channel, periplasmatic | Glycerol [cytoplasm] <-> Glycerol [periplasm] | several | - | - | -
GLYtex: Glycine diffusion extracellular to periplasm | Glycine [extracellular] <-> Glycine [periplasm] | several | - | - | -
GMFL_GLCtex: Gemfibrozil 1-O-Beta-Glucuronide diffusion extracellular to periplasm | Gemfibrozil 1-O-Beta-Glucuronide [extracellular] <-> Gemfibrozil 1-O-Beta-Glucuronide [periplasm] | several | - | - | -
GMFL_MIII_GLCtex: M3 Glucuronide diffusion extracellular to periplasm | M3 Glucuronide [extracellular] <-> M3 Glucuronide [periplasm] | several | - | - | -
GMFL_MIIItex: Gemfibrozil M3 (Benzoic Acid Metabolite) diffusion extracellular to periplasm | Gemfibrozil M3 (Benzoic Acid Metabolite) [extracellular] <-> Gemfibrozil M3 (Benzoic Acid Metabolite) [periplasm] | several | - | - | -
GMFL_MII_GLCtex: M2 Glucuronide diffusion extracellular to periplasm | M2 Glucuronide [extracellular] <-> M2 Glucuronide [periplasm] | several | - | - | -
GMFL_MIItex: Gemfibrozil M2 (Benzyl Alcohol Metabolite) diffusion extracellular to periplasm | Gemfibrozil M2 (Benzyl Alcohol Metabolite) [extracellular] <-> Gemfibrozil M2 (Benzyl Alcohol Metabolite) [periplasm] | several | - | - | -
GMFL_MI_GLCtex: M1 Glucuronide diffusion extracellular to periplasm | M1 Glucuronide [extracellular] <-> M1 Glucuronide [periplasm] | several | - | - | -
GMFL_MItex: Gemfibrozil M1 (4-Ring Hydroxylated Metabolite) diffusion extracellular to periplasm | Gemfibrozil M1 (4-Ring Hydroxylated Metabolite) [extracellular] <-> Gemfibrozil M1 (4-Ring Hydroxylated Metabolite) [periplasm] | several | - | - | -
GMFLtex: Gemfibrozil diffusion extracellular to periplasm | Gemfibrozil [extracellular] <-> Gemfibrozil [periplasm] | several | - | - | -
GTACMPtex: glucuronide-thiomethyl-acetaminophen conjugate diffusion extracellular to periplasm | glucuronide-thiomethyl-acetaminophen conjugate [extracellular] <-> glucuronide-thiomethyl-acetaminophen conjugate [periplasm] | several | - | - | -
H2Otex: Water diffusion extracellular to periplasm | H2O [extracellular] <-> H2O [periplasm] | several | - | - | -
H2Otpp: H2O Transport via Diffusion, periplasmatic | H2O [periplasm] <-> H2O [cytoplasm] | several | - | - | -
HG2abcpp: Mercury (Hg+2) ABC transporter, periplasmatic | ATP [cytoplasm] + H2O [cytoplasm] + Hg2+ [cytoplasm] -> ADP [cytoplasm] + H+ [cytoplasm] + Hg2+ [periplasm] + phosphate [cytoplasm] | several | - | - | -
HG2tex: Hg2+ diffusion extracellular to periplasm | Hg2+ [extracellular] <-> Hg2+ [periplasm] | several | - | - | -
HST_37_DIGLCtex: Hesperetin 3,7-Diglucuronide diffusion extracellular to periplasm | Hesperetin 3,7-Diglucuronide [extracellular] <-> Hesperetin 3,7-Diglucuronide [periplasm] | several | - | - | -
HST_3GLC_7Stex: Hesperetin 3-O-Glucuronide 7-Sulfate diffusion extracellular to periplasm | Hesperetin 3-O-Glucuronide 7-Sulfate [extracellular] <-> Hesperetin 3-O-Glucuronide 7-Sulfate [periplasm] | several | - | - | -
HST_3_GLCtex: Hesperetin 3-O-Glucuronide (Aglycone Of Hesperidin) diffusion extracellular to periplasm | Hesperetin 3-O-Glucuronide (Aglycone Of Hesperidin) [extracellular] <-> Hesperetin 3-O-Glucuronide (Aglycone Of Hesperidin) [periplasm] | several | - | - | -
HST_3_Stex: Hesperetin 3-O-Sulfate diffusion extracellular to periplasm | Hesperetin 3-O-Sulfate [extracellular] <-> Hesperetin 3-O-Sulfate [periplasm] | several | - | - | -
HST_7GLC_3Stex: Hesperetin 7-O-Glucuronide 3-Sulfate diffusion extracellular to periplasm | Hesperetin 7-O-Glucuronide 3-Sulfate [extracellular] <-> Hesperetin 7-O-Glucuronide 3-Sulfate [periplasm] | several | - | - | -
HST_7_GLCtex: Hesperetin 7-O-Glucuronide (Aglycone Of Hesperidin) diffusion extracellular to periplasm | Hesperetin 7-O-Glucuronide (Aglycone Of Hesperidin) [extracellular] <-> Hesperetin 7-O-Glucuronide (Aglycone Of Hesperidin) [periplasm] | several | - | - | -
HST_7_Stex: Hesperetin 7-O-Sulfate diffusion extracellular to periplasm | Hesperetin 7-O-Sulfate [extracellular] <-> Hesperetin 7-O-Sulfate [periplasm] | several | - | - | -
HSTtex: Hesperetin diffusion extracellular to periplasm | Hesperetin [extracellular] <-> Hesperetin [periplasm] | several | - | - | -
Htex: proton diffusion extracellular to periplasm | H+ [extracellular] <-> H+ [periplasm] | several | - | - | -
IBUPGLUCtex: ibuprofen acyl glucuronide diffusion extracellular to periplasm | ibuprofen acyl glucuronide [extracellular] <-> ibuprofen acyl glucuronide [periplasm] | several | - | - | -
IBUP_Stex: ibuprofen-S diffusion extracellular to periplasm | ibuprofen-S [extracellular] <-> ibuprofen-S [periplasm] | several | - | - | -
IMN_GLCtex: Indomethacin Glucuronide diffusion extracellular to periplasm | Indomethacin Glucuronide [extracellular] <-> Indomethacin Glucuronide [periplasm] | several | - | - | -
IMNtex: Indomethacin diffusion extracellular to periplasm | Indomethacin [extracellular] <-> Indomethacin [periplasm] | several | - | - | -
INStex: Inosine diffusion extracellular to periplasm | Inosine [extracellular] <-> Inosine [periplasm] | several | - | - | -
INSt2pp: Inosine Transport in via Proton Symport, Reversible, periplasmatic | H+ [periplasm] + Inosine [periplasm] <-> H+ [cytoplasm] + Inosine [cytoplasm] | several | - | - | -
INV_M1tex: Indanyl Glucuronide M1 diffusion extracellular to periplasm | Indanyl Glucuronide M1 [extracellular] <-> Indanyl Glucuronide M1 [periplasm] | several | - | - | -
INVtex: Indinavir diffusion extracellular to periplasm | Indinavir [extracellular] <-> Indinavir [periplasm] | several | - | - | -
ISOBUTtex: Isobutyrate, 2-Methylpropanoate diffusion extracellular to periplasm | Isobutyrate, 2-Methylpropanoate [extracellular] <-> Isobutyrate, 2-Methylpropanoate [periplasm] | several | - | - | -
ISOBUTt2rpp: Isobutyrate transport via proton symport, periplasmatic | H+ [periplasm] + Isobutyrate, 2-Methylpropanoate [periplasm] <-> H+ [cytoplasm] + Isobutyrate, 2-Methylpropanoate [cytoplasm] | several | - | - | -
ISOCAPRtex: Isocaproate diffusion extracellular to periplasm | Isocaproate [extracellular] <-> Isocaproate [periplasm] | several | - | - | -
ISOCAPRt2rpp: Isocaproate transport via proton symport, periplasmatic | H+ [periplasm] + Isocaproate [periplasm] <-> H+ [cytoplasm] + Isocaproate [cytoplasm] | several | - | - | -
ISOSORBIDE_5MN_GLCtex: Isosorbide 5-Mononitrate 2-Beta-D-Glucuronide diffusion extracellular to periplasm | Isosorbide 5-Mononitrate 2-Beta-D-Glucuronide [extracellular] <-> Isosorbide 5-Mononitrate 2-Beta-D-Glucuronide [periplasm] | several | - | - | -
ISOSORBIDE_5MNtex: Isosorbide 5-Mononitrate  diffusion extracellular to periplasm | Isosorbide 5-Mononitrate [extracellular] <-> Isosorbide 5-Mononitrate [periplasm] | several | - | - | -
ISOVALtex: Isovalerate, 3-Methylbutanoate diffusion extracellular to periplasm | Isovalerate, 3-Methylbutanoate [extracellular] <-> Isovalerate, 3-Methylbutanoate [periplasm] | several | - | - | -
ISOVALt2rpp: Isovalerate transport via proton symport, periplasmatic | H+ [periplasm] + Isovalerate, 3-Methylbutanoate [periplasm] <-> H+ [cytoplasm] + Isovalerate, 3-Methylbutanoate [cytoplasm] | several | - | - | -
KESTOPTtex: Kestopentaose (4 fru, 1 glc inulin-type fructo-oligosaccharide) diffusion extracellular to periplasm | Kestopentaose (4 fru, 1 glc inulin-type fructo-oligosaccharide) [extracellular] <-> Kestopentaose (4 fru, 1 glc inulin-type fructo-oligosaccharide) [periplasm] | several | - | - | -
KESTOTTRtex: Kestotetraose (3 fru, 1 glc inulin-type fructo-oligosaccharide) diffusion extracellular to periplasm | Kestotetraose (3 fru, 1 glc inulin-type fructo-oligosaccharide) [extracellular] <-> Kestotetraose (3 fru, 1 glc inulin-type fructo-oligosaccharide) [periplasm] | several | - | - | -
KESTOtex: Kestose (2 fru, 1 glc inulin-type fructo-oligosaccharide) diffusion extracellular to periplasm | Kestose (2 fru, 1 glc inulin-type fructo-oligosaccharide) [extracellular] <-> Kestose (2 fru, 1 glc inulin-type fructo-oligosaccharide) [periplasm] | several | - | - | -
KPROFEN_GLCtex: Ketoprofen Glucuronide diffusion extracellular to periplasm | Ketoprofen Glucuronide [extracellular] <-> Ketoprofen Glucuronide [periplasm] | several | - | - | -
KPROFENtex: Ketoprofen (2-(3-Benzoylphenyl)Propionic Acid) diffusion extracellular to periplasm | Ketoprofen (2-(3-Benzoylphenyl)Propionic Acid) [extracellular] <-> Ketoprofen (2-(3-Benzoylphenyl)Propionic Acid) [periplasm] | several | - | - | -
Ktex: potassium diffusion extracellular to periplasm | potassium [extracellular] <-> potassium [periplasm] | several | - | - | -
Kt1rpp: potassium transport via uniport reversible (facilitated diffusion), periplasmatic | potassium [periplasm] <-> potassium [cytoplasm] | several | - | - | -
Kt3pp: potassium proton antiporter irreversible, periplasmatic | H+ [periplasm] + potassium [cytoplasm] -> H+ [cytoplasm] + potassium [periplasm] | several | - | - | -
LACTLtex: Lactulose diffusion extracellular to periplasm | Lactulose [extracellular] <-> Lactulose [periplasm] | several | - | - | -
LACTLtpp: Lactulose transport via proton symport, periplasmatic | H+ [periplasm] + Lactulose [periplasm] <-> H+ [cytoplasm] + Lactulose [cytoplasm] | several | - | - | -
LAC_Dtex: D-lactate diffusion extracellular to periplasm | D-lactate [extracellular] <-> D-lactate [periplasm] | several | - | - | -
D_LACt2pp: D-Lactate Transport via Proton Symport, periplasmatic | H+ [periplasm] + D-lactate [periplasm] <-> H+ [cytoplasm] + D-lactate [cytoplasm] | several | - | - | -
LCTStex: Lactose diffusion extracellular to periplasm | Lactose [extracellular] <-> Lactose [periplasm] | several | - | - | -
LCTSabcpp: lactose transport via ABC system (import), periplasmatic | ATP [cytoplasm] + H2O [cytoplasm] + Lactose [periplasm] -> ADP [cytoplasm] + H+ [cytoplasm] + Lactose [cytoplasm] + phosphate [cytoplasm] | several | - | - | -
LEU_Ltex: L-leucine diffusion extracellular to periplasm | L-leucine [extracellular] <-> L-leucine [periplasm] | several | - | - | -
LEUt2rpp: L-leucine reversible transport via proton symport, periplasmatic | H+ [periplasm] + L-leucine [periplasm] <-> H+ [cytoplasm] + L-leucine [cytoplasm] | several | - | - | -
LMN2tex: Laminaribiose diffusion extracellular to periplasm | Laminaribiose [extracellular] <-> Laminaribiose [periplasm] | several | - | - | -
LMN30tex: laminarin (n=30 repeat units, beta -1,3 glc) diffusion extracellular to periplasm | laminarin (n=30 repeat units, beta -1,3 glc) [extracellular] <-> laminarin (n=30 repeat units, beta -1,3 glc) [periplasm] | several | - | - | -
LST4EXPtex: Losartan-E3174/ losartan-M6 diffusion extracellular to periplasm | Losartan-E3174/ losartan-M6 [extracellular] <-> Losartan-E3174/ losartan-M6 [periplasm] | several | - | - | -
LSTN1GLUCtex: Losartan-N1-glucuronide diffusion extracellular to periplasm | Losartan-N1-glucuronide [extracellular] <-> Losartan-N1-glucuronide [periplasm] | several | - | - | -
LSTNM4tex: Losartan-M4 (glucuronide derivative) diffusion extracellular to periplasm | Losartan-M4 (glucuronide derivative) [extracellular] <-> Losartan-M4 (glucuronide derivative) [periplasm] | several | - | - | -
LSTNM7tex: Losartan-N2-glucuronide / Losartan-M7 diffusion extracellular to periplasm | Losartan-N2-glucuronide / Losartan-M7 [extracellular] <-> Losartan-N2-glucuronide / Losartan-M7 [periplasm] | several | - | - | -
LSTNtex: Losartan diffusion extracellular to periplasm | Losartan [extracellular] <-> Losartan [periplasm] | several | - | - | -
LYS_Ltex: L-lysine diffusion extracellular to periplasm | L-lysine [extracellular] <-> L-lysine [periplasm] | several | - | - | -
LYSt3rpp: L-lysine transport out via proton antiport reversible, periplasmatic | H+ [periplasm] + L-lysine [cytoplasm] <-> H+ [cytoplasm] + L-lysine [periplasm] | several | - | - | -
MALTtex: Maltose diffusion extracellular to periplasm | Maltose [extracellular] <-> Maltose [periplasm] | several | - | - | -
MALTabcpp: maltose transport via ABC system, periplasmatic | ATP [cytoplasm] + H2O [cytoplasm] + Maltose [periplasm] -> ADP [cytoplasm] + H+ [cytoplasm] + Maltose [cytoplasm] + phosphate [cytoplasm] | several | 3.6.3.19 | - | -
MANTRtex: mannotriose (beta-1,4) diffusion extracellular to periplasm | mannotriose (beta-1,4) [extracellular] <-> mannotriose (beta-1,4) [periplasm] | several | - | - | -
MANTRabcpp: mannotriose transport via ABC transporter, periplasmatic | ATP [cytoplasm] + H2O [cytoplasm] + mannotriose (beta-1,4) [periplasm] -> ADP [cytoplasm] + H+ [cytoplasm] + mannotriose (beta-1,4) [cytoplasm] + phosphate [cytoplasm] | several | - | - | -
MANtex: D-Mannose diffusion extracellular to periplasm | D-Mannose [extracellular] <-> D-Mannose [periplasm] | several | - | - | -
MANabcpp: mannose transport via ABC transporter, periplasmatic | ATP [cytoplasm] + H2O [cytoplasm] + D-Mannose [periplasm] -> ADP [cytoplasm] + H+ [cytoplasm] + D-Mannose [cytoplasm] + phosphate [cytoplasm] | several | - | - | -
MDZGLCtex: Midazolam-Glucuronide diffusion extracellular to periplasm | Midazolam-Glucuronide [extracellular] <-> Midazolam-Glucuronide [periplasm] | several | - | - | -
MDZ_GLCtex: Midazolam Glucuronide diffusion extracellular to periplasm | Midazolam Glucuronide [extracellular] <-> Midazolam Glucuronide [periplasm] | several | - | - | -
MDZtex: Midazolam diffusion extracellular to periplasm | Midazolam [extracellular] <-> Midazolam [periplasm] | several | - | - | -
MELIBtex: Melibiose diffusion extracellular to periplasm | Melibiose [extracellular] <-> Melibiose [periplasm] | several | - | - | -
MELIBabcpp: melibiose transport via ABC system (import), periplasmatic | ATP [cytoplasm] + H2O [cytoplasm] + Melibiose [periplasm] -> ADP [cytoplasm] + H+ [cytoplasm] + Melibiose [cytoplasm] + phosphate [cytoplasm] | several | - | - | -
MEOHtex: methanol diffusion extracellular to periplasm | methanol [extracellular] <-> methanol [periplasm] | several | - | - | -
MEOHt2pp: Methanol Diffusion, periplasmatic | methanol [periplasm] <-> methanol [cytoplasm] | several | - | - | -
MET_Ltex: L-methionine diffusion extracellular to periplasm | L-methionine [extracellular] <-> L-methionine [periplasm] | several | - | - | -
METabcpp: L-methionine transport via ABC system, periplasmatic | ATP [cytoplasm] + H2O [cytoplasm] + L-methionine [periplasm] -> ADP [cytoplasm] + H+ [cytoplasm] + L-methionine [cytoplasm] + phosphate [cytoplasm] | several | - | - | -
METt2rpp: L-methionine reversible transport via proton symport, periplasmatic | H+ [periplasm] + L-methionine [periplasm] <-> H+ [cytoplasm] + L-methionine [cytoplasm] | several | - | - | -
MG2tex: magnesium diffusion extracellular to periplasm | magnesium [extracellular] <-> magnesium [periplasm] | several | - | - | -
MG2abcpp: magnesium transport via ABC system, periplasmatic | ATP [cytoplasm] + H2O [cytoplasm] + magnesium [periplasm] -> ADP [cytoplasm] + H+ [cytoplasm] + magnesium [cytoplasm] + phosphate [cytoplasm] | several | - | - | -
MGt5pp: magnesium transport in/out via permease (no H+), periplasmatic | magnesium [cytoplasm] <-> magnesium [periplasm] | several | - | - | -
MISO_GLCtex: Misonidazole Glucuronide diffusion extracellular to periplasm | Misonidazole Glucuronide [extracellular] <-> Misonidazole Glucuronide [periplasm] | several | - | - | -
MISOtex: Misonidazole diffusion extracellular to periplasm | Misonidazole [extracellular] <-> Misonidazole [periplasm] | several | - | - | -
MK8tpp: Menaquinone Secretion/ Uptake (Menaquinone 8), periplasmatic | Menaquinone 8 [cytoplasm] <-> Menaquinone 8 [periplasm] | several | - | - | -
MQN8tex: Menaquinone 8 diffusion extracellular to periplasm | Menaquinone 8 [extracellular] <-> Menaquinone 8 [periplasm] | several | - | - | -
MN2tex: Mn2+ diffusion extracellular to periplasm | Mn2+ [extracellular] <-> Mn2+ [periplasm] | several | - | - | -
MNt2pp: manganese transport in via proton symport, periplasmatic | H+ [periplasm] + Mn2+ [periplasm] -> H+ [cytoplasm] + Mn2+ [cytoplasm] | several | - | - | -
MRPHN_3GLCtex: Morphine 3-Glucuronide diffusion extracellular to periplasm | Morphine 3-Glucuronide [extracellular] <-> Morphine 3-Glucuronide [periplasm] | several | - | - | -
MRPHN_6GLCtex: Morphine 6-Glucuronide diffusion extracellular to periplasm | Morphine 6-Glucuronide [extracellular] <-> Morphine 6-Glucuronide [periplasm] | several | - | - | -
MRPHNtex: Morphine diffusion extracellular to periplasm | Morphine [extracellular] <-> Morphine [periplasm] | several | - | - | -
MTZ_GLCtex: Metronidazole Beta-D-Glucuronide diffusion extracellular to periplasm | Metronidazole Beta-D-Glucuronide [extracellular] <-> Metronidazole Beta-D-Glucuronide [periplasm] | several | - | - | -
MTZtex: Metronidazole diffusion extracellular to periplasm | Metronidazole [extracellular] <-> Metronidazole [periplasm] | several | - | - | -
NA1tex: Sodium diffusion extracellular to periplasm | Sodium [extracellular] <-> Sodium [periplasm] | several | - | - | -
NACt2rpp: Nicotinic acid transport by proton symport reversible, periplasmatic | H+ [cytoplasm] + Nicotinate [cytoplasm] <-> H+ [periplasm] + Nicotinate [periplasm] | several | - | - | -
NACtex: Nicotinate diffusion extracellular to periplasm | Nicotinate [extracellular] <-> Nicotinate [periplasm] | several | - | - | -
NAt3_1pp: Sodium Proton Antiporter (H:Na Is 1:1), periplasmatic | H+ [periplasm] + Sodium [cytoplasm] <-> H+ [cytoplasm] + Sodium [periplasm] | several | - | - | -
NCHLPHNCLtex: Nitrosochloramphenicol diffusion extracellular to periplasm | Nitrosochloramphenicol [extracellular] <-> Nitrosochloramphenicol [periplasm] | several | - | - | -
tNCAPpp: Nitrosochloramphenicol transport, reversible, hypothetical reaction, periplasmatic | Nitrosochloramphenicol [periplasm] <-> Nitrosochloramphenicol [cytoplasm] | several | - | - | -